Citrate cycle (TCA cycle) in Staphylococcus lugdunensis HKU09-01
Subsystem of KBase model GCF_000025085.1, a genome-scale metabolic model of Staphylococcus lugdunensis HKU09-01. It holds 11 reactions and 9 genes.
The model file names no subsystems; reactions are grouped by the subsystem or pathway that their identifiers have in BiGG, VMH, KEGG or MetaCyc, so a group may be only a fragment of its pathway.

1. (S)-malate:NAD+ oxidoreductase, EC 1.1.1.299, 1.1.1.37
   NAD + L-Malate <-> NADH + Oxaloacetate + H+  (cytosol)
   Genes: SLGD_RS10495
   KEGG R00342

2. acetyl-CoA:oxaloacetate C-acetyltransferase (thioester-hydrolysing), EC 2.3.3.1, 2.3.3.16, 2.3.3.3
   H2O + Acetyl-CoA + Oxaloacetate -> CoA + H+ + Citrate  (cytosol)
   Genes: SLGD_RS06015
   KEGG R00351

3. citrate hydro-lyase (cis-aconitate-forming), EC 4.2.1.3, 4.2.1.4
   Citrate <-> H2O + cis-Aconitate  (cytosol)
   Genes: SLGD_RS07560
   KEGG R01325

4. isocitrate hydro-lyase (cis-aconitate-forming), EC 4.2.1.3
   Isocitrate <-> H2O + cis-Aconitate  (cytosol)
   Genes: SLGD_RS07560
   KEGG R01900

5. Succinate:CoA ligase (ADP-forming), EC 6.2.1.5
   ATP + CoA + Succinate <-> ADP + Phosphate + Succinyl-CoA  (cytosol)
   Genes: SLGD_RS08065 and SLGD_RS08060
   KEGG R00405

6. succinyl-CoA:enzyme N6-(dihydrolipoyl)lysine S-succinyltransferase, EC 2.3.1.61
   Succinyl-CoA + Dihydrolipoamide <-> CoA + S-Succinyldihydrolipoamide  (cytosol)
   Genes: SLGD_RS07335
   KEGG R02570

7. 3-Carboxy-1-hydroxypropyl-ThPP:lipoamde, EC 1.2.4.2
   Lipoamide + 3-Carboxy-1-hydroxypropyl-ThPP <-> TPP + S-Succinyldihydrolipoamide  (cytosol)
   Genes: SLGD_RS07340
   KEGG R03316

8. 2-Oxoglutarate:Thiamin diphosphate 2-oxidoreductase(decarboxylating, EC 1.2.4.2
   2-Oxoglutarate + TPP + H+ -> CO2 + 3-Carboxy-1-hydroxypropyl-ThPP  (cytosol)
   Genes: SLGD_RS07340
   KEGG R00621

9. (S)-malate hydro-lyase (fumarate-forming), EC 4.2.1.2
   L-Malate <-> H2O + Fumarate  (cytosol)
   Genes: SLGD_RS05395
   KEGG R01082

10. Isocitrate:NADP+ oxidoreductase (decarboxylating), EC 1.1.1.42
   NADP + Isocitrate <-> NADPH + H+ + Oxalosuccinate  (cytosol)
   Genes: SLGD_RS06020
   KEGG R01899

11. oxalosuccinate carboxy-lyase (2-oxoglutarate-forming), EC 1.1.1.42, 4.1.1.-
   H+ + Oxalosuccinate -> CO2 + 2-Oxoglutarate  (cytosol)
   Genes: SLGD_RS06020
   KEGG R00268